A KEGG organism pathway
Organism: Clostridium sp. LQ25 (Prokaryotes > Bacteria > Clostridia > Clostridium)
Derived from the reference map by orthology, which does not show that the pathway is active here.
Only part of this genome's gene assignments is listed here.

Reaction sequence 1:
1. IMP => Xanthosine 5'-phosphate. IMP + NAD+ + H2O <=> Xanthosine 5'-phosphate + NADH + H+ (R01130, EC 1.1.1.205). Catalysed by IMP dehydrogenase: guaB (ONV75_01880).
2. Xanthosine 5'-phosphate => GMP. ATP + Xanthosine 5'-phosphate + Ammonia <=> AMP + Diphosphate + GMP (R01230, EC 6.3.5.2). Catalysed by GMP synthase (glutamine-hydrolysing): guaA (ONV75_01885). Alternatively: ATP + Xanthosine 5'-phosphate + L-Glutamine + H2O <=> AMP + Diphosphate + GMP + L-Glutamate (R01231, EC 6.3.5.2). Catalysed by GMP synthase (glutamine-hydrolysing): guaA.
3. GMP <=> GDP. ATP + GMP <=> ADP + GDP (R00332, EC 2.7.4.8). Catalysed by guanylate kinase: gmk (ONV75_06125).
4. GDP <=> GTP. ATP + GDP <=> ADP + GTP (R00330, EC 2.7.4.6). Catalysed by nucleoside-diphosphate kinase: ndk (ONV75_04910).

Reaction sequence 2:
1. UMP <=> UDP. ATP + UMP <=> ADP + UDP (R00158, EC 2.7.4.22). Catalysed by uridylate kinase: pyrH (ONV75_06370).
2. UDP <=> UTP. ATP + UDP <=> ADP + UTP (R00156, EC 2.7.4.6). Catalysed by nucleoside-diphosphate kinase: ndk.
3. UTP => CTP. ATP + UTP + Ammonia <=> ADP + Orthophosphate + CTP (R00571, EC 6.3.4.2). Catalysed by CTP synthase: ONV75_02375. Alternatively: ATP + UTP + L-Glutamine + H2O <=> ADP + Orthophosphate + CTP + L-Glutamate (R00573, EC 6.3.4.2). Catalysed by CTP synthase: ONV75_02375.
4. CTP <=> CDP. ATP + CDP <=> ADP + CTP (R00570, EC 2.7.4.6). Catalysed by nucleoside-diphosphate kinase: ndk.

Reaction sequence 3 (genes listed for only part of it):
1. IMP => N6-(1,2-Dicarboxyethyl)-AMP. Reaction R01135.
2. N6-(1,2-Dicarboxyethyl)-AMP => AMP. N6-(1,2-Dicarboxyethyl)-AMP <=> Fumarate + AMP (R01083, EC 4.3.2.2). Catalysed by adenylosuccinate lyase: purB (ONV75_06555).
3. AMP <=> ADP. Reaction R00127 or R00333.
4. ADP <=> ATP. ATP + NDP <=> ADP + Nucleoside triphosphate (R00331, EC 2.7.4.6). Catalysed by nucleoside-diphosphate kinase: ndk.

Reaction sequence 4 (genes listed for only part of it):
1. ADP => dADP. Reaction R02017.
2. dADP <=> dATP. ATP + dADP <=> ADP + dATP (R01137, EC 2.7.4.6). Catalysed by nucleoside-diphosphate kinase: ndk.
3. New starting compound: GDP => dGDP. Reaction R02019.
4. dGDP <=> dGTP. ATP + dGDP <=> ADP + dGTP (R01857, EC 2.7.4.6). Catalysed by nucleoside-diphosphate kinase: ndk.
5. New starting compound: CDP => dCDP. Reaction R02024.
6. dCDP <=> dCTP. ATP + dCDP <=> ADP + dCTP (R02326, EC 2.7.4.6). Catalysed by nucleoside-diphosphate kinase: ndk.
7. New starting compound: UDP <=> dUDP. Reaction R02018.
8. dUDP <=> dUTP. ATP + dUDP <=> ADP + dUTP (R02331, EC 2.7.4.6). Catalysed by nucleoside-diphosphate kinase: ndk.

Reaction sequence 5 (genes listed for only part of it):
1. UDP <=> dUDP. Reaction R02018.
2. dUDP <=> dUTP. Reaction R02331 (ndk), as in step 8 of reaction sequence 4.
3. dUTP => dUMP. dUTP + H2O <=> dUMP + Diphosphate (R02100, EC 3.6.1.23). Catalysed by dUTP diphosphatase: dut (ONV75_03325).
4. dUMP => dTMP. Reaction R02101 or R06613.
5. dTMP => dTDP. ATP + dTMP <=> ADP + dTDP (R02094, EC 2.7.4.9). Catalysed by dTMP kinase: tmk (ONV75_00800).
6. dTDP <=> dTTP. ATP + dTDP <=> ADP + dTTP (R02093, EC 2.7.4.6). Catalysed by nucleoside-diphosphate kinase: ndk.

Reaction sequence 6 (genes listed for only part of it):
1. GMP => Guanosine. Reaction R01227.
2. Guanosine <=> Guanine. Guanosine + Orthophosphate <=> Guanine + alpha-D-Ribose 1-phosphate (R02147, EC 2.4.2.1, 2.4.2.15). Catalysed by purine-nucleoside phosphorylase: deoD (ONV75_04400), deoD (ONV75_13465); purine-nucleoside/S-methyl-5'-thioadenosine phosphorylase / adenosine deaminase: pgeF (ONV75_06025); guanosine phosphorylase: ONV75_11030.
3. Guanine => Xanthine. Guanine + H2O <=> Xanthine + Ammonia (R01676, EC 3.5.4.3). Catalysed by guanine deaminase: guaD (ONV75_19325).
4. Xanthine => Urate. Reaction R02103 or R02107.

Further reactions:
  Adenosine => Inosine. Adenosine + H2O <=> Inosine + Ammonia (R01560, EC 3.5.4.4). Catalysed by adenosine deaminase: add (ONV75_20180); purine-nucleoside/S-methyl-5'-thioadenosine phosphorylase / adenosine deaminase: pgeF.
  Inosine <=> Hypoxanthine. Inosine + Orthophosphate <=> Hypoxanthine + alpha-D-Ribose 1-phosphate (R01863, EC 2.4.2.1). Catalysed by purine-nucleoside phosphorylase: deoD; purine-nucleoside/S-methyl-5'-thioadenosine phosphorylase / adenosine deaminase: pgeF.
  Adenine <=> AMP. AMP + Diphosphate <=> Adenine + 5-Phospho-alpha-D-ribose 1-diphosphate (R00190, EC 2.4.2.7). Catalysed by adenine phosphoribosyltransferase: ONV75_12515.
  Hypoxanthine => IMP. IMP + Diphosphate <=> Hypoxanthine + 5-Phospho-alpha-D-ribose 1-diphosphate (R01132, EC 2.4.2.8). Catalysed by hypoxanthine phosphoribosyltransferase: hpt (ONV75_00680), hpt (ONV75_04960).
  Deoxyguanosine <=> Guanine. Deoxyguanosine + Orthophosphate <=> Guanine + 2-Deoxy-D-ribose 1-phosphate (R01969, EC 2.4.2.1). Catalysed by purine-nucleoside phosphorylase: deoD.
  Guanine => GMP. GMP + Diphosphate <=> Guanine + 5-Phospho-alpha-D-ribose 1-diphosphate (R01229, EC 2.4.2.8). Catalysed by hypoxanthine phosphoribosyltransferase: hpt.
  dGMP <=> dGDP. ATP + dGMP <=> ADP + dGDP (R02090, EC 2.7.4.8). Catalysed by guanylate kinase: gmk.
  Uracil => UMP. UMP + Diphosphate <=> Uracil + 5-Phospho-alpha-D-ribose 1-diphosphate (R00966, EC 2.4.2.9). Catalysed by uracil phosphoribosyltransferase: upp (ONV75_02425); pyrimidine operon attenuation protein / uracil phosphoribosyltransferase: pyrR (ONV75_11745).
  Uridine => UMP. ATP + Uridine <=> ADP + UMP (R00964, EC 2.7.1.48). Catalysed by uridine kinase: udk (ONV75_12150).
  Uridine => UMP. GTP + Uridine <=> GDP + UMP (R00968, EC 2.7.1.48). Catalysed by uridine kinase: udk.
  Uridine <=> Uracil. Uridine + Orthophosphate <=> Uracil + alpha-D-Ribose 1-phosphate (R01876, EC 2.4.2.3). Catalysed by uridine phosphorylase: udp (ONV75_13495).
  Cytidine => CMP. ATP + Cytidine <=> ADP + CMP (R00513, EC 2.7.1.48). Catalysed by uridine kinase: udk.
  CMP <=> CDP. ATP + CMP <=> ADP + CDP (R00512, EC 2.7.4.25). Catalysed by CMP/dCMP kinase: cmk (ONV75_09075).
  Cytidine => CMP. GTP + Cytidine <=> GDP + CMP (R00517, EC 2.7.1.48). Catalysed by uridine kinase: udk.
  dCMP => dUMP. dCMP + H2O <=> dUMP + Ammonia (R01663, EC 3.5.4.12). Catalysed by dCMP deaminase: ONV75_02430.
  dUMP => dUDP. ATP + dUMP <=> ADP + dUDP (R02098, EC 2.7.4.9). Catalysed by dTMP kinase: tmk.
  dCMP <=> dCDP. ATP + dCMP <=> ADP + dCDP (R01665, EC 2.7.4.25). Catalysed by CMP/dCMP kinase: cmk.
  dCTP => dUTP. dCTP + H2O <=> dUTP + Ammonia (R02325, EC 3.5.4.13). Catalysed by dCTP deaminase: dcd (ONV75_14775).
  Adenosine <=> Adenine. Adenosine + Orthophosphate <=> Adenine + alpha-D-Ribose 1-phosphate (R01561, EC 2.4.2.1). Catalysed by purine-nucleoside phosphorylase: deoD; purine-nucleoside/S-methyl-5'-thioadenosine phosphorylase / adenosine deaminase: pgeF.
  Xanthine => Xanthosine 5'-phosphate. Xanthosine 5'-phosphate + Diphosphate <=> Xanthine + 5-Phospho-alpha-D-ribose 1-diphosphate (R02142, EC 2.4.2.8). Catalysed by hypoxanthine phosphoribosyltransferase: hpt.
  Xanthosine <=> Xanthine. Xanthosine + Orthophosphate <=> Xanthine + alpha-D-Ribose 1-phosphate (R02297, EC 2.4.2.1). Catalysed by purine-nucleoside phosphorylase: deoD.
  dIDP <=> dITP. ATP + dIDP <=> ADP + dITP (R03530, EC 2.7.4.6). Catalysed by nucleoside-diphosphate kinase: ndk.
  Deoxyinosine <=> Hypoxanthine. Deoxyinosine + Orthophosphate <=> Hypoxanthine + 2-Deoxy-D-ribose 1-phosphate (R02748, EC 2.4.2.1). Catalysed by purine-nucleoside phosphorylase: deoD.
  IDP <=> ITP. ATP + IDP <=> ADP + ITP (R00722, EC 2.7.4.6). Catalysed by nucleoside-diphosphate kinase: ndk.
  Deoxyadenosine => Deoxyinosine. Deoxyadenosine + H2O <=> Deoxyinosine + Ammonia (R02556, EC 3.5.4.4). Catalysed by adenosine deaminase: add.
  Deoxyadenosine <=> Adenine. Deoxyadenosine + Orthophosphate <=> Adenine + 2-Deoxy-D-ribose 1-phosphate (R02557, EC 2.4.2.1). Catalysed by purine-nucleoside phosphorylase: deoD.

This pathway is Nucleotide metabolism - Clostridium sp. LQ25.
KEGG pathway clol01232
Class: Pathway map

Modules complete in this genome:
  Adenine ribonucleotide biosynthesis, IMP => ADP,ATP (M00049)
  Guanine ribonucleotide biosynthesis, IMP => GDP,GTP (M00050)
  Pyrimidine ribonucleotide biosynthesis, UMP => UDP/UTP,CDP/CTP (M00052)
